molybdenum cofactor biosynthesis in an organism or community that the file does not name
Subsystem of bin34.mdl (vicru93/Community-scale-metabolic-modelling-in-AD), a genome-scale metabolic model of an organism or community that the file does not name. It holds 6 reactions and 14 genes.
The model file names no subsystems; reactions are grouped by the subsystem or pathway that their identifiers have in BiGG, VMH, KEGG or MetaCyc, so a group may be only a fragment of its pathway.

reaction | equation | compartment | EC | gene rule | PMID
ATP phosphohydrolase (molybdate-importing) | H2O [cytosol] + ATP [cytosol] + Molybdate [extracellular space] => ADP [cytosol] + Phosphate [cytosol] + H+ [cytosol] + Molybdate [cytosol] | several | 3.6.3.29 | bin34.fa_assembly.RAST.CDS.640 and bin34.fa_assembly.RAST.CDS.640_mRNA | -
adenylyl-molybdopterin:molybdate molybdate transferase (AMP-forming) | H+ + Molybdate + 5'-O-{[({[(5aR,8R,9aR)-2-amino-4-oxo-6-sulfanyl-7-sulfido-3,5,5a,8,9a,10-hexahydro-4H-pyrano[3,2-g]pteridin-8-yl]methoxy}phosphinato)oxy]phosphinato}adenosine => H2O + AMP + Mo-molybdopterin | cytosol | 2.10.1.1 | bin34.fa_assembly.RAST.CDS.1013_mRNA and bin34.fa_assembly.RAST.CDS.1013 and bin34.fa_assembly.RAST.CDS.1571 and bin34.fa_assembly.RAST.CDS.1571_mRNA | -
[c0] | H2O + (8S)-3',8-cyclo-7,8-dihydroguanosine 5'-triphosphate <=> PPi + 8-amino-2,12,12-trihydroxy-4,4a,5a,6,9,10,11,11a,12,12a-decahydro-[1,3,2]dioxaphosphinino[4',5':5,6]pyrano[3,2-g]pteridine 2-oxide | cytosol | 4.6.1.17 | bin34.fa_assembly.RAST.CDS.1743 and bin34.fa_assembly.RAST.CDS.1743_mRNA | -
[c0] | H2O + 8-amino-2,12,12-trihydroxy-4,4a,5a,6,9,10,11,11a,12,12a-decahydro-[1,3,2]dioxaphosphinino[4',5':5,6]pyrano[3,2-g]pteridine 2-oxide + 2 Thiocarboxylated-MPT-synthases <=> 4 H+ + Molybdopterin + 2 C-terminal Gly-Gly residue | cytosol | 2.8.1.12 | bin34.fa_assembly.RAST.CDS.163 and bin34.fa_assembly.RAST.CDS.163_mRNA | -
thiocarboxylated molybdopterin synthase:cyclic pyranopterin monophosphate sulfurtransferase | Molybdopterin + 2 MPT-Synthases [c0] => H2O + 8-amino-2,12,12-trihydroxy-4,4a,5a,6,9,10,11,11a,12,12a-decahydro-[1,3,2]dioxaphosphinino[4',5':5,6]pyrano[3,2-g]pteridine 2-oxide + 2 Thiocarboxylated-MPT-synthases | cytosol | 2.8.1.12 | bin34.fa_assembly.RAST.CDS.163 and bin34.fa_assembly.RAST.CDS.163_mRNA | -
ATP:molybdopterin adenylyltransferase | ATP + Molybdopterin <=> PPi + 5'-O-{[({[(5aR,8R,9aR)-2-amino-4-oxo-6-sulfanyl-7-sulfido-3,5,5a,8,9a,10-hexahydro-4H-pyrano[3,2-g]pteridin-8-yl]methoxy}phosphinato)oxy]phosphinato}adenosine | cytosol | 2.7.7.75 | bin34.fa_assembly.RAST.CDS.969 and bin34.fa_assembly.RAST.CDS.969_mRNA and bin34.fa_assembly.RAST.CDS.1005 and bin34.fa_assembly.RAST.CDS.1005_mRNA | -

Genes: bin34.fa_assembly.RAST.CDS.640, bin34.fa_assembly.RAST.CDS.640_mRNA, bin34.fa_assembly.RAST.CDS.1743, bin34.fa_assembly.RAST.CDS.1743_mRNA, bin34.fa_assembly.RAST.CDS.163, bin34.fa_assembly.RAST.CDS.163_mRNA, bin34.fa_assembly.RAST.CDS.1013_mRNA, bin34.fa_assembly.RAST.CDS.1013, bin34.fa_assembly.RAST.CDS.1571, bin34.fa_assembly.RAST.CDS.1571_mRNA, bin34.fa_assembly.RAST.CDS.969, bin34.fa_assembly.RAST.CDS.969_mRNA, bin34.fa_assembly.RAST.CDS.1005, bin34.fa_assembly.RAST.CDS.1005_mRNA